A KEGG organism pathway
Organism: Vibrio sp. sp1 (Prokaryotes > Bacteria > other Gammaproteobacteria > Vibrio)
Genes are placed on KEGG's reference pathway by orthology. The organism may not use every step.

Genes
  wecA (H9L11_07985): (GenBank) UDP-N-acetylglucosamine--undecaprenyl-phosphate N-acetylglucosaminephosphotransferase [K02851; EC 2.7.8.33, 2.7.8.35]

The pathway described above: O-Antigen repeat unit biosynthesis - Vibrio sp. sp1
KEGG pathway vip00542
Class: Metabolism > Glycan biosynthesis and metabolism

O-antigen is a repetitive glycan polymer synthesized as the most variable part in the lipopolysaccharide (LPS) biosynthesis (map00541). Structural diversity of O-antigen repeat units results from genetic diversity as summarized here for completely sequenced Escherichia coli genomes, many of which are for pathogenic strains.
